Path2Models BMID000000140513: Ascorbate and aldarate metabolism
Organism: Sus scrofa
8 reactions and 19 genes.
The model assigns no subsystems; reactions are grouped by the KEGG pathway of their KEGG reaction, so a group may be only a fragment of its pathway. Arrows are two-way because the pipeline did not curate directions.

1. 2,5-dioxopentanoate:NADP+ 5-oxidoreductase, EC 1.2.1.-, 1.2.1.26, 1.2.1.3
   H2O + NADP(+) + 2,5-dioxopentanoate ⇌ 2 H(+) + 2-oxoglutarate + NADPH  (intracellular)
   Genes: ALDH1B1 or ALDH3A2 or ALDH2

2. R00647, EC 1.1.3.8
   H(+) + ascorbate ⇌ L-xylo-hex-3-ulono-1,4-lactone  (intracellular)
   Genes: GULO

3. L-gulono-1,4-lactone:oxygen 2-oxidoreductase, EC 1.1.3.24, 1.1.3.8
   dioxygen + L-gulono-1,4-lactone ⇌ hydrogen peroxide + L-xylo-hex-3-ulono-1,4-lactone  (intracellular)
   Genes: GULO

4. L-Gulono-1,4-lactone lactonohydrolase, EC 3.1.1.17, 3.1.1.25
   H2O + L-gulono-1,4-lactone ⇌ H(+) + L-gulonate  (intracellular)
   Genes: RGN or RGN

5. UDP-glucose:NAD+ 6-oxidoreductase, EC 1.1.1.22
   H2O + UDP-D-glucose(2-) + 2 NAD(+) ⇌ 3 H(+) + 2 NADH(2-) + UDP-alpha-D-glucuronate(3-)  (intracellular)
   Genes: UGDH

6. D-Glucuronolactone:NAD+ oxidoreductase, EC 1.2.1.3
   3 H(+) + NADH(2-) + D-glucarate ⇌ D-glucurono-6,3-lactone + 2 H2O + NAD(+)  (intracellular)
   Genes: ALDH9A1 or ALDH1B1 or 100515532 or ALDH3A2 or ALDH2

7. UDP-glucuronate glucuronohydrolase, EC 2.4.1.17, 3.2.1.-
   H2O + UDP-alpha-D-glucuronate(3-) ⇌ H(+) + UDP + D-glucopyranuronate  (intracellular)
   Genes: UGT1A6 or 100511479 or 100511841 or LOC100515394 or UGT2B31 or LOC100515394 or LOC100515741 or LOC100516628 or LOC100623255 or LOC100624700 or LOC100624788 or UGT2B31

8. myo-Inositol:oxygen oxidoreductase, EC 1.13.99.1
   H(+) + H2O + D-glucopyranuronate ⇌ myo-inositol + dioxygen  (intracellular)
   Genes: MIOX